One subsystem of Lactobacillus plantarum strain FBR6 (Tjmoutinho/Lactobacillus), a genome-scale metabolic model of Lactiplantibacillus plantarum: 42 reactions and 43 genes.
The model file names no subsystems; reactions are grouped by the subsystem or pathway that their identifiers have in BiGG, VMH, KEGG or MetaCyc, so a group may be only a fragment of its pathway.

1. ATP:CMP phosphotransferase, EC 2.7.4.14, 2.7.4.25
   ATP + CMP + H+ <-> ADP + CDP  (cytosol)
   Genes: 1590_._198_._peg_._166

2. 2'-Deoxycytidine diphosphate:oxidized-thioredoxin 2'-oxidoreductase, EC 1.17.4.1
   CDP + trdrd -> H2O + dCDP + trdox  (cytosol)
   Genes: (1590_._198_._peg_._1532 or 1590_._198_._peg_._2313) and (1590_._198_._peg_._1533 or 1590_._198_._peg_._2315) and (1590_._198_._peg_._2316 or 1590_._198_._peg_._2653)

3. ATP:dCDP phosphotransferase, EC 2.7.4.6
   ATP + dCDP <-> ADP + dCTP  (cytosol)
   Genes: 1590_._198_._peg_._1283

4. ATP:dCMP phosphotransferase, EC 2.7.4.14, 2.7.4.25
   ATP + H+ + dCMP <-> ADP + dCDP  (cytosol)
   Genes: 1590_._198_._peg_._166

5. NADPH:oxidized-thioredoxin oxidoreductase, EC 1.6.4.5, 1.8.1.9
   NADPH + H+ + trdox <-> NADP + trdrd  (cytosol)
   Genes: 1590_._198_._peg_._1762 or 1590_._198_._peg_._2878

6. 2'-Deoxyuridine 5'-triphosphate:oxydized-thioredoxin 2'-oxidoreductase, EC 1.17.4.2
   CTP + trdrd -> H2O + dCTP + trdox  (cytosol)
   Genes: 1590_._198_._peg_._2319 or 1590_._198_._peg_._453

7. 2'-Deoxyuridine 5'-triphosphate:oxydized-thioredoxin 2'-oxidoreductase, EC 1.17.4.2
   UTP + trdrd -> H2O + dUTP + trdox  (cytosol)
   Genes: 1590_._198_._peg_._2319 or 1590_._198_._peg_._453

8. ATP:dUDP phosphotransferase, EC 2.7.4.6
   ATP + dUDP <-> ADP + dUTP  (cytosol)
   Genes: 1590_._198_._peg_._1283

9. dUTP nucleotidohydrolase, EC 3.6.1.19, 3.6.1.23
   H2O + dUTP -> PPi + 2 H+ + dUMP  (cytosol)
   Genes: 1590_._198_._peg_._1109 or 1590_._198_._peg_._1593

10. ATP:deoxyuridine 5'-phosphotransferase, EC 2.7.1.21
   ATP + Deoxyuridine <-> ADP + H+ + dUMP  (cytosol)
   Genes: 1590_._198_._peg_._1355

11. ATP:dUMP phosphotransferase, EC 2.7.4.4, 2.7.4.9
   ATP + H+ + dUMP <-> ADP + dUDP  (cytosol)
   Genes: 1590_._198_._peg_._398

12. 5,10-Methylenetetrahydrofolate:dUMP C-methyltransferase, EC 2.1.1.45
   5-10-Methylenetetrahydrofolate + dUMP -> dTMP + Dihydrofolate  (cytosol)
   Genes: 1590_._198_._peg_._177

13. ATP:thymidine 5'-phosphotransferase, EC 2.7.1.21
   ATP + Thymidine <-> ADP + H+ + dTMP  (cytosol)
   Genes: 1590_._198_._peg_._1355

14. ATP:dTMP phosphotransferase, EC 2.7.4.12, 2.7.4.13, 2.7.4.9
   ATP + H+ + dTMP <-> ADP + dTDP  (cytosol)
   Genes: 1590_._198_._peg_._1541

15. ATP:dTDP phosphotransferase, EC 2.7.4.6
   ATP + dTDP <-> ADP + TTP  (cytosol)
   Genes: 1590_._198_._peg_._1283

16. 2'-Deoxyuridine 5'-diphosphate:oxidized-thioredoxin 2'-oxidoreductase, EC 1.17.4.1
   UDP + trdrd -> H2O + dUDP + trdox  (cytosol)
   Genes: (1590_._198_._peg_._1532 or 1590_._198_._peg_._2313) and (1590_._198_._peg_._1533 or 1590_._198_._peg_._2315) and (1590_._198_._peg_._2316 or 1590_._198_._peg_._2653)

17. ATP:CDP phosphotransferase, EC 2.7.4.6
   ATP + CDP <-> ADP + CTP  (cytosol)
   Genes: 1590_._198_._peg_._1283

18. UTP:ammonia ligase(ADP-forming), EC 6.3.4.2
   ATP + NH3 + UTP <-> ADP + Phosphate + CTP + 2 H+  (cytosol)
   Genes: 1590_._198_._peg_._3148 or 1590_._198_._peg_._2865

19. dCMP aminohydrolase, EC 3.5.4.12
   H2O + H+ + dCMP -> NH3 + dUMP  (cytosol)
   Genes: 1590_._198_._peg_._695

20. Orotidine-5'-phosphate:diphosphate phospho-alpha-D-ribosyl-transferase, EC 2.4.2.10
   PRPP + Orotate -> PPi + H+ + Orotidylic acid  (cytosol)
   Genes: 1590_._198_._peg_._2673 or 1590_._198_._peg_._2694

21. orotidine-5'-phosphate carboxy-lyase (UMP-forming), EC 4.1.1.23
   H+ + Orotidylic acid -> CO2 + UMP  (cytosol)
   Genes: 1590_._198_._peg_._2674

22. GTP:uridine 5'-phosphotransferase, EC 2.7.1.48
   GTP + Uridine <-> GDP + H+ + UMP  (cytosol)
   Genes: 1590_._198_._peg_._2520

23. ATP:UMP phosphotransferase, EC 2.7.4.14, 2.7.4.22, 2.7.4.4
   ATP + H+ + UMP <-> ADP + UDP  (cytosol)
   Genes: 1590_._198_._peg_._3052 or 1590_._198_._peg_._398

24. ATP:uridine 5'-phosphotransferase, EC 2.7.1.48
   ATP + Uridine <-> ADP + H+ + UMP  (cytosol)
   Genes: 1590_._198_._peg_._2520

25. ITP:uridine 5'-phosphotransferase, EC 2.7.1.48
   ITP + Uridine <-> H+ + IDP + UMP  (cytosol)
   Genes: 1590_._198_._peg_._2520

26. ITP:cytidine 5'-phosphotransferase, EC 2.7.1.48
   ITP + Cytidine <-> CMP + H+ + IDP  (cytosol)
   Genes: 1590_._198_._peg_._166

27. (S)-Dihydroorotate amidohydrolase, EC 3.5.2.3
   H2O + S-Dihydroorotate <-> H+ + N-Carbamoyl-L-aspartate  (cytosol)
   Genes: 1590_._198_._peg_._2678

28. GTP:cytidine 5'-phosphotransferase, EC 2.7.1.-, 2.7.1.48
   GTP + Cytidine <-> GDP + CMP + H+  (cytosol)
   Genes: 1590_._198_._peg_._2520

29. 2',3'-Cyclic CMP 3'-nucleotidohydrolase, EC 3.1.4.16
   H2O + 2',3'-Cyclic CMP -> H+ + 3'-CMP  (cytosol)
   Genes: 1590_._198_._peg_._1599

30. 5,6-Dihydrouracil:NAD+ oxidoreductase, EC 1.3.1.1
   NAD + Hydrouracil <-> NADH + H+ + Uracil  (cytosol)
   Genes: 1590_._198_._peg_._45

31. uracil hydro-lyase (adding D-ribose 5-phosphate;pseudouridine-5'-phosphate-forming), EC 3.2.-.-, 4.2.1.70
   Uracil + ribose-5-phosphate -> H2O + Pseudouridine 5'-phosphate  (cytosol)
   Genes: 1590_._198_._peg_._161 and 1590_._198_._peg_._253 and 1590_._198_._peg_._935

32. UMP:diphosphate phospho-alpha-D-ribosyltransferase, EC 2.4.2.9
   Uracil + PRPP -> PPi + H+ + UMP  (cytosol)
   Genes: (1590_._198_._peg_._252 or 1590_._198_._peg_._2680) and 1590_._198_._peg_._1350

33. 2',3'-Cyclic UMP 3'-nucleotidohydrolase, EC 3.1.4.16
   H2O + 2',3'-Cyclic UMP -> H+ + 3'-UMP  (cytosol)
   Genes: 1590_._198_._peg_._1599

34. hydrogen-carbonate:L-glutamine amido-ligase (ADP-forming, carbamate-phosphorylating), EC 6.3.5.5
   H2O + 2 ATP + L-Glutamine + H2CO3 -> 2 ADP + Phosphate + L-Glutamate + 2 H+ + Carbamoylphosphate  (cytosol)
   Genes: (1590_._198_._peg_._1660 or 1590_._198_._peg_._250 or 1590_._198_._peg_._2676) and (1590_._198_._peg_._1661 or 1590_._198_._peg_._251 or 1590_._198_._peg_._2677)

35. Carbamoyl-phosphate:L-aspartate carbamoyltransferase, EC 2.1.3.2
   L-Aspartate + Carbamoylphosphate -> Phosphate + H+ + N-Carbamoyl-L-aspartate  (cytosol)
   Genes: 1590_._198_._peg_._2679

36. ATP:cytidine 5'-phosphotransferase, EC 2.7.1.-, 2.7.1.213, 2.7.1.48
   ATP + Cytidine <-> ADP + CMP + H+  (cytosol)
   Genes: 1590_._198_._peg_._2520

37. Deoxycytidine aminohydrolase, EC 3.5.4.14, 3.5.4.5
   H2O + H+ + Deoxycytidine -> NH3 + Deoxyuridine  (cytosol)
   Genes: 1590_._198_._peg_._410

38. Cytidine aminohydrolase, EC 3.5.4.5
   H2O + H+ + Cytidine -> NH3 + Uridine  (cytosol)
   Genes: 1590_._198_._peg_._410

39. 5,6-Dihydrothymine:NAD+ oxidoreductase, EC 1.3.1.1
   NAD + Dihydrothymine <-> NADH + H+ + Thymine  (cytosol)
   Genes: 1590_._198_._peg_._45

40. ATP:UDP phosphotransferase, EC 2.7.4.6
   ATP + UDP <-> ADP + UTP  (cytosol)
   Genes: 1590_._198_._peg_._1283

41. UTP:L-glutamine amido-ligase (ADP-forming), EC 6.3.4.2
   H2O + ATP + L-Glutamine + UTP -> ADP + Phosphate + L-Glutamate + CTP + 2 H+  (cytosol)
   Genes: 1590_._198_._peg_._3148 or 1590_._198_._peg_._2865

42. UTP:cytidine 5'-phosphotransferase, EC 2.7.1.48
   UTP + Cytidine <-> UDP + CMP + H+  (cytosol)
   Genes: 1590_._198_._peg_._2520

Subsystem: Pyrimidine metabolism